Organism: Homo sapiens
Category: Metabolic

## Description
A triglyceride (TG, triacylglycerol, TAG, or triacylglyceride) is an ester derived from glycerol and three fatty acids. Triglycerides are the main constituents of body fat in humans and other animals, as well as vegetable fat. They are also present in the blood to enable the bidirectional transference of adipose fat and blood glucose from the liver, and are a major component of human skin oils. (Wikipedia) De novo biosynthesis of triglycerides is also known as the phosphatidic acid pathway, and it is mainly associated with the liver and adipose tissue. All membrane-localized enzymes are coloured dark green in the image. First, dihydroxyacetone phosphate (or glycerone phosphate) from glycolysis is used by the cytosolic enzyme glycerol-3-phosphate dehydrogenase [NAD(+)] to synthesize sn-glycerol 3-phosphate. Second, the mitochondrial outer membrane enzyme glycerol-3-phosphate acyltransferase esterifies an acyl-group to the sn-1 position of sn-glycerol 3-phosphate to form 1-acyl-sn-glycerol 3-phosphate (lysophosphatidic acid or LPA). The next three steps are localized to the endoplasmic reticulum membrane. The enzyme 1-acyl-sn-glycerol-3-phosphate acyltransferase converts LPA into phosphatidic acid (1,2-diacyl-sn-glycerol 3-phosphate) by esterifying an acyl-group to the sn-2 position of the glycerol backbone. Next, magnesium-dependent phosphatidate phosphatase catalyzes the conversion of phosphatidic acid into diacylglycerol. Last, the enzyme diacylglycerol O-acyltransferase synthesizes triacylglycerol from diacylglycerol and a fatty acyl-CoA.

## Steps
1. NADH + Dihydroxyacetone phosphate + Hydrogen Ion => NAD + Glycerol 3-phosphate; enzyme: Glycerol-3-phosphate dehydrogenase [NAD(+)], cytoplasmic (GPD1)
2. Osbondoyl-CoA + Glycerol 3-phosphate => Coenzyme A + LPA(22:5(4Z,7Z,10Z,13Z,16Z)/0:0); enzyme: Glycerol-3-phosphate acyltransferase 1, mitochondrial (GPAM)
3. LPA(22:5(4Z,7Z,10Z,13Z,16Z)/0:0) + Erucoyl-CoA => Coenzyme A + PA(22:5(4Z,7Z,10Z,13Z,16Z)/22:1(13Z)); enzyme: 1-acyl-sn-glycerol-3-phosphate acyltransferase alpha (AGPAT1)
4. PA(22:5(4Z,7Z,10Z,13Z,16Z)/22:1(13Z)) + Water => DG(22:5(4Z,7Z,10Z,13Z,16Z)/22:1(13Z)/0:0) + Phosphate; enzyme: Phosphatidate phosphatase LPIN1 (LPIN1)
5. DG(22:5(4Z,7Z,10Z,13Z,16Z)/22:1(13Z)/0:0) + Stearidonoyl-CoA => TG(22:5(4Z,7Z,10Z,13Z,16Z)/22:1(13Z)/18:4(6Z,9Z,12Z,15Z)) + Coenzyme A; enzyme: Diacylglycerol O-acyltransferase 1 (DGAT1)

## Linked pathways
Glycolysis via Dihydroxyacetone phosphate

## Proteins
Glycerol-3-phosphate acyltransferase 1, mitochondrial (GPAM, Q9HCL2); Glycerol-3-phosphate dehydrogenase [NAD(+)], cytoplasmic (GPD1, P21695); 1-acyl-sn-glycerol-3-phosphate acyltransferase alpha (AGPAT1, Q99943); Diacylglycerol O-acyltransferase 1 (DGAT1, O75907); Phosphatidate phosphatase LPIN1 (LPIN1, Q14693)

## Metabolites
Coenzyme A; DG(22:5(4Z,7Z,10Z,13Z,16Z)/22:1(13Z)/0:0); Dihydroxyacetone phosphate; Erucoyl-CoA; Glycerol 3-phosphate; Hydrogen Ion; LPA(22:5(4Z,7Z,10Z,13Z,16Z)/0:0); NAD; NADH; Osbondoyl-CoA; PA(22:5(4Z,7Z,10Z,13Z,16Z)/22:1(13Z)); Phosphate; Stearidonoyl-CoA; TG(22:5(4Z,7Z,10Z,13Z,16Z)/22:1(13Z)/18:4(6Z,9Z,12Z,15Z)); Water

## References
PMID 18238778, PMID 21873652, PMID 16214399, PMID 8944226, PMID 24549054, PMID 7772607, PMID 14702039, PMID 17974005

Pathway: De Novo Triacylglycerol Biosynthesis TG(22:5(4Z,7Z,10Z,13Z,16Z)/22:1(13Z)/18:4(6Z,9Z,12Z,15Z)) (SMP0025529, PW026404)